bin58.mdl (vicru93/Community-scale-metabolic-modelling-in-AD): Reactions with no subsystem (part 2 of 2)
Organism: an organism or community that the file does not name
93 reactions and 301 genes.

40. isohexadecanoyl-phosphatidate cytidylyltransferase (rxn10225_c0), EC 2.7.7.41
   CTP + 1,2-diisohexadecanoyl-sn-glycerol 3-phosphate => PPi + H+ + CDP-1,2-diisohexadecanoylglycerol  (cytosol)
   Genes: bin58.fa_assembly.RAST.CDS.43 and bin58.fa_assembly.RAST.CDS.43_mRNA
   MetaNetX MNXR136221

41. isohexadecanoyl-CDPdiacylglycerol-serine O-phosphatidyltransferase (rxn10231_c0), EC 2.7.8.8
   L-Serine + CDP-1,2-diisohexadecanoylglycerol => CMP + 2 H+ + Diisohexadecanoylphosphatidylserine  (cytosol)
   Genes: bin58.fa_assembly.RAST.CDS.1280 and bin58.fa_assembly.RAST.CDS.1280_mRNA
   MetaNetX MNXR136227

42. isohexadecanoyl-phosphatidylserine decarboxylase (rxn10237_c0), EC 4.1.1.65
   2 H+ + Diisohexadecanoylphosphatidylserine => CO2 + Diisohexadecanoylphosphatidylethanolamine  (cytosol)
   Genes: bin58.fa_assembly.RAST.CDS.1279_mRNA and bin58.fa_assembly.RAST.CDS.1279
   MetaNetX MNXR136233

43. acyl-CoA dehydrogenase (decanoyl-CoA) (rxn10012_c0)
   NADH + H+ + (2E)-Decenoyl-CoA => NAD + Decanoyl-CoA  (cytosol)
   Genes: bin58.fa_assembly.RAST.CDS.536 and bin58.fa_assembly.RAST.CDS.536_mRNA and bin58.fa_assembly.RAST.CDS.1105 and bin58.fa_assembly.RAST.CDS.609_mRNA and bin58.fa_assembly.RAST.CDS.1105_mRNA and bin58.fa_assembly.RAST.CDS.609
   MetaNetX MNXR95312

44. isoheptadecanoyl-Diacylglycerol kinase (rxn10253_c0), EC 2.7.1.107
   ATP + 1,2-Diisoheptadecanoyl-sn-glycerol <=> ADP + 1,2-diisoheptadecanoyl-sn-glycerol 3-phosphate  (cytosol)
   Genes: bin58.fa_assembly.RAST.CDS.417_mRNA and bin58.fa_assembly.RAST.CDS.417
   MetaNetX MNXR136249

45. isoheptadecanoyl-phosphatidate cytidylyltransferase (rxn10220_c0), EC 2.7.7.41
   CTP + 1,2-diisoheptadecanoyl-sn-glycerol 3-phosphate => PPi + H+ + CDP-1,2-diisoheptadecanoylglycerol  (cytosol)
   Genes: bin58.fa_assembly.RAST.CDS.43 and bin58.fa_assembly.RAST.CDS.43_mRNA
   MetaNetX MNXR136216

46. isoheptadecanoyl-CDPdiacylglycerol-serine O-phosphatidyltransferase (rxn10226_c0), EC 2.7.8.8
   L-Serine + CDP-1,2-diisoheptadecanoylglycerol => CMP + 2 H+ + Diisoheptadecanoylphosphatidylserine  (cytosol)
   Genes: bin58.fa_assembly.RAST.CDS.1280 and bin58.fa_assembly.RAST.CDS.1280_mRNA
   MetaNetX MNXR136222

47. isoheptadecanoyl-phosphatidylserine decarboxylase (rxn10232_c0), EC 4.1.1.65
   2 H+ + Diisoheptadecanoylphosphatidylserine => CO2 + Diisoheptadecanoylphosphatidylethanolamine  (cytosol)
   Genes: bin58.fa_assembly.RAST.CDS.1279_mRNA and bin58.fa_assembly.RAST.CDS.1279
   MetaNetX MNXR136228

48. isopentadecanoyl-lipoteichoic acid synthesis (n=24), linked, N-acetylglucosamine substituted (rxn10313_c0), EC 2.7.8.-
   24 UDP-N-acetylglucosamine + Isopentadecanoyllipoteichoic acid (n=24), linked, unsubstituted <=> 24 UDP + Isopentadecanoyllipoteichoic acid (n=24), linked, N-acetyl-D-glucosamine  (cytosol)
   Genes: bin58.fa_assembly.RAST.CDS.847_mRNA and bin58.fa_assembly.RAST.CDS.847
   MetaNetX MNXR136309

49. anteisopentadecanoyl-Diacylglycerol kinase (rxn10257_c0), EC 2.7.1.107
   ATP + 1,2-Dianteisopentadecanoyl-sn-glycerol <=> ADP + 1,2-dianteisopentadecanoyl-sn-glycerol 3-phosphate  (cytosol)
   Genes: bin58.fa_assembly.RAST.CDS.417_mRNA and bin58.fa_assembly.RAST.CDS.417
   MetaNetX MNXR136253

50. anteisopentadecanoyl-phosphatidate cytidylyltransferase (rxn10224_c0), EC 2.7.7.41
   CTP + 1,2-dianteisopentadecanoyl-sn-glycerol 3-phosphate => PPi + H+ + CDP-1,2-dianteisopentadecanoylglycerol  (cytosol)
   Genes: bin58.fa_assembly.RAST.CDS.43 and bin58.fa_assembly.RAST.CDS.43_mRNA
   MetaNetX MNXR136220

51. anteisopentadecanoyl-CDPdiacylglycerol-serine O-phosphatidyltransferase (rxn10230_c0), EC 2.7.8.8
   L-Serine + CDP-1,2-dianteisopentadecanoylglycerol => CMP + 2 H+ + Dianteisopentadecanoylphosphatidylserine  (cytosol)
   Genes: bin58.fa_assembly.RAST.CDS.1280 and bin58.fa_assembly.RAST.CDS.1280_mRNA
   MetaNetX MNXR136226

52. anteisopentadecanoyl-phosphatidylserine decarboxylase (rxn10236_c0), EC 4.1.1.65
   2 H+ + Dianteisopentadecanoylphosphatidylserine => CO2 + Dianteisopentadecanoylphosphatidylethanolamine  (cytosol)
   Genes: bin58.fa_assembly.RAST.CDS.1279_mRNA and bin58.fa_assembly.RAST.CDS.1279
   MetaNetX MNXR136232

53. DNA synthesis (rxn05294_c0)
   0.516638 dATP + 0.516638 dGTP + 0.516638 dCTP + 0.516638 TTP => DNA + 2.06655 PPi  (cytosol)
   Genes: bin58.fa_assembly.RAST.CDS.1360_mRNA and bin58.fa_assembly.RAST.CDS.1072_mRNA and bin58.fa_assembly.RAST.CDS.1323_mRNA and bin58.fa_assembly.RAST.CDS.54 and bin58.fa_assembly.RAST.CDS.2188_mRNA and bin58.fa_assembly.RAST.CDS.54_mRNA and bin58.fa_assembly.RAST.CDS.36_mRNA and bin58.fa_assembly.RAST.CDS.885_mRNA and bin58.fa_assembly.RAST.CDS.115 and bin58.fa_assembly.RAST.CDS.1328 and bin58.fa_assembly.RAST.CDS.1327 and bin58.fa_assembly.RAST.CDS.405_mRNA and bin58.fa_assembly.RAST.CDS.665 and bin58.fa_assembly.RAST.CDS.665_mRNA and bin58.fa_assembly.RAST.CDS.338_mRNA and bin58.fa_assembly.RAST.CDS.448 and bin58.fa_assembly.RAST.CDS.337_mRNA and bin58.fa_assembly.RAST.CDS.1323 and bin58.fa_assembly.RAST.CDS.405 and bin58.fa_assembly.RAST.CDS.1327_mRNA and bin58.fa_assembly.RAST.CDS.337 and bin58.fa_assembly.RAST.CDS.338 and bin58.fa_assembly.RAST.CDS.115_mRNA and bin58.fa_assembly.RAST.CDS.1669 and bin58.fa_assembly.RAST.CDS.1360 and bin58.fa_assembly.RAST.CDS.448_mRNA and bin58.fa_assembly.RAST.CDS.928_mRNA and bin58.fa_assembly.RAST.CDS.36 and bin58.fa_assembly.RAST.CDS.1324 and bin58.fa_assembly.RAST.CDS.885 and bin58.fa_assembly.RAST.CDS.1328_mRNA and bin58.fa_assembly.RAST.CDS.1669_mRNA and bin58.fa_assembly.RAST.CDS.928 and bin58.fa_assembly.RAST.CDS.2188 and bin58.fa_assembly.RAST.CDS.1072 and bin58.fa_assembly.RAST.CDS.1324_mRNA
   MetaNetX MNXR142134

54. FACOAL140(ISO) (rxn05247_c0), EC 6.2.1.3
   ATP + CoA + fa1 => PPi + AMP + fa1coa  (cytosol)
   Genes: bin58.fa_assembly.RAST.CDS.1643 and bin58.fa_assembly.RAST.CDS.2105 and bin58.fa_assembly.RAST.CDS.2290 and bin58.fa_assembly.RAST.CDS.1836 and bin58.fa_assembly.RAST.CDS.1232 and bin58.fa_assembly.RAST.CDS.1806_mRNA and bin58.fa_assembly.RAST.CDS.2175 and bin58.fa_assembly.RAST.CDS.2287_mRNA and bin58.fa_assembly.RAST.CDS.2307_mRNA and bin58.fa_assembly.RAST.CDS.2290_mRNA and bin58.fa_assembly.RAST.CDS.2283 and bin58.fa_assembly.RAST.CDS.2096_mRNA and bin58.fa_assembly.RAST.CDS.2307 and bin58.fa_assembly.RAST.CDS.1232_mRNA and bin58.fa_assembly.RAST.CDS.1806 and bin58.fa_assembly.RAST.CDS.2193_mRNA and bin58.fa_assembly.RAST.CDS.1481_mRNA and bin58.fa_assembly.RAST.CDS.766_mRNA and bin58.fa_assembly.RAST.CDS.2287 and bin58.fa_assembly.RAST.CDS.2221_mRNA and bin58.fa_assembly.RAST.CDS.402_mRNA and bin58.fa_assembly.RAST.CDS.2175_mRNA and bin58.fa_assembly.RAST.CDS.2096 and bin58.fa_assembly.RAST.CDS.2105_mRNA and bin58.fa_assembly.RAST.CDS.402 and bin58.fa_assembly.RAST.CDS.1481 and bin58.fa_assembly.RAST.CDS.766 and bin58.fa_assembly.RAST.CDS.1643_mRNA and bin58.fa_assembly.RAST.CDS.2221 and bin58.fa_assembly.RAST.CDS.2283_mRNA and bin58.fa_assembly.RAST.CDS.2193
   MetaNetX MNXR134815

55. FACOAL170(ISO) (rxn05252_c0), EC 6.2.1.3
   ATP + CoA + fa11 => PPi + AMP + fa11coa  (cytosol)
   Genes: bin58.fa_assembly.RAST.CDS.1643 and bin58.fa_assembly.RAST.CDS.2105 and bin58.fa_assembly.RAST.CDS.2290 and bin58.fa_assembly.RAST.CDS.1836 and bin58.fa_assembly.RAST.CDS.1232 and bin58.fa_assembly.RAST.CDS.1806_mRNA and bin58.fa_assembly.RAST.CDS.2175 and bin58.fa_assembly.RAST.CDS.2287_mRNA and bin58.fa_assembly.RAST.CDS.2307_mRNA and bin58.fa_assembly.RAST.CDS.2290_mRNA and bin58.fa_assembly.RAST.CDS.2283 and bin58.fa_assembly.RAST.CDS.2096_mRNA and bin58.fa_assembly.RAST.CDS.2307 and bin58.fa_assembly.RAST.CDS.1232_mRNA and bin58.fa_assembly.RAST.CDS.1806 and bin58.fa_assembly.RAST.CDS.2193_mRNA and bin58.fa_assembly.RAST.CDS.1481_mRNA and bin58.fa_assembly.RAST.CDS.766_mRNA and bin58.fa_assembly.RAST.CDS.2287 and bin58.fa_assembly.RAST.CDS.2221_mRNA and bin58.fa_assembly.RAST.CDS.402_mRNA and bin58.fa_assembly.RAST.CDS.2175_mRNA and bin58.fa_assembly.RAST.CDS.2096 and bin58.fa_assembly.RAST.CDS.2105_mRNA and bin58.fa_assembly.RAST.CDS.402 and bin58.fa_assembly.RAST.CDS.1481 and bin58.fa_assembly.RAST.CDS.766 and bin58.fa_assembly.RAST.CDS.1643_mRNA and bin58.fa_assembly.RAST.CDS.2221 and bin58.fa_assembly.RAST.CDS.2283_mRNA and bin58.fa_assembly.RAST.CDS.2193
   MetaNetX MNXR134820

56. stearoyl-lipoteichoic acid synthesis (n=24), linked, N-acetylglucosamine substituted (rxn10309_c0), EC 2.7.8.-
   24 UDP-N-acetylglucosamine + Stearoyllipoteichoic acid (n=24), linked, unsubstituted <=> 24 UDP + Stearoyllipoteichoic acid (n=24), linked, N-acetyl-D-glucosamine  (cytosol)
   Genes: bin58.fa_assembly.RAST.CDS.847_mRNA and bin58.fa_assembly.RAST.CDS.847
   MetaNetX MNXR136305

57. FACOAL150(ISO) (rxn05249_c0), EC 6.2.1.3
   ATP + CoA + fa3 => PPi + AMP + fa3coa  (cytosol)
   Genes: bin58.fa_assembly.RAST.CDS.1643 and bin58.fa_assembly.RAST.CDS.2105 and bin58.fa_assembly.RAST.CDS.2290 and bin58.fa_assembly.RAST.CDS.1836 and bin58.fa_assembly.RAST.CDS.1232 and bin58.fa_assembly.RAST.CDS.1806_mRNA and bin58.fa_assembly.RAST.CDS.2175 and bin58.fa_assembly.RAST.CDS.2287_mRNA and bin58.fa_assembly.RAST.CDS.2307_mRNA and bin58.fa_assembly.RAST.CDS.2290_mRNA and bin58.fa_assembly.RAST.CDS.2283 and bin58.fa_assembly.RAST.CDS.2096_mRNA and bin58.fa_assembly.RAST.CDS.2307 and bin58.fa_assembly.RAST.CDS.1232_mRNA and bin58.fa_assembly.RAST.CDS.1806 and bin58.fa_assembly.RAST.CDS.2193_mRNA and bin58.fa_assembly.RAST.CDS.1481_mRNA and bin58.fa_assembly.RAST.CDS.766_mRNA and bin58.fa_assembly.RAST.CDS.2287 and bin58.fa_assembly.RAST.CDS.2221_mRNA and bin58.fa_assembly.RAST.CDS.402_mRNA and bin58.fa_assembly.RAST.CDS.2175_mRNA and bin58.fa_assembly.RAST.CDS.2096 and bin58.fa_assembly.RAST.CDS.2105_mRNA and bin58.fa_assembly.RAST.CDS.402 and bin58.fa_assembly.RAST.CDS.1481 and bin58.fa_assembly.RAST.CDS.766 and bin58.fa_assembly.RAST.CDS.1643_mRNA and bin58.fa_assembly.RAST.CDS.2221 and bin58.fa_assembly.RAST.CDS.2283_mRNA and bin58.fa_assembly.RAST.CDS.2193
   MetaNetX MNXR134817

58. isohexadecanoyl-lipoteichoic acid synthesis (n=24), linked, N-acetylglucosamine substituted (rxn10315_c0), EC 2.7.8.-
   24 UDP-N-acetylglucosamine + Isohexadecanoyllipoteichoic acid (n=24), linked, unsubstituted <=> 24 UDP + Isohexadecanoyllipoteichoic acid (n=24), linked, N-acetyl-D-glucosamine  (cytosol)
   Genes: bin58.fa_assembly.RAST.CDS.847_mRNA and bin58.fa_assembly.RAST.CDS.847
   MetaNetX MNXR136311

59. mRNA synthesis (rxn05295_c0)
   0.524496 ATP + 0.644609 GTP + 0.400378 CTP + 0.432409 UTP => mRNA + 2.00189 PPi  (cytosol)
   Genes: bin58.fa_assembly.RAST.CDS.1598_mRNA and bin58.fa_assembly.RAST.CDS.404_mRNA and bin58.fa_assembly.RAST.CDS.34_mRNA and bin58.fa_assembly.RAST.CDS.1598 and bin58.fa_assembly.RAST.CDS.404 and bin58.fa_assembly.RAST.CDS.1647 and bin58.fa_assembly.RAST.CDS.34 and bin58.fa_assembly.RAST.CDS.2126 and bin58.fa_assembly.RAST.CDS.2125_mRNA and bin58.fa_assembly.RAST.CDS.2125 and bin58.fa_assembly.RAST.CDS.1647_mRNA and bin58.fa_assembly.RAST.CDS.117_mRNA and bin58.fa_assembly.RAST.CDS.117 and bin58.fa_assembly.RAST.CDS.2126_mRNA
   MetaNetX MNXR134851

60. acyl-CoA dehydrogenase (dodecanoyl-CoA) (rxn10013_c0)
   NADH + H+ + (2E)-Dodecenoyl-CoA => NAD + Lauroyl-CoA  (cytosol)
   Genes: bin58.fa_assembly.RAST.CDS.536 and bin58.fa_assembly.RAST.CDS.536_mRNA and bin58.fa_assembly.RAST.CDS.1105 and bin58.fa_assembly.RAST.CDS.609_mRNA and bin58.fa_assembly.RAST.CDS.1105_mRNA and bin58.fa_assembly.RAST.CDS.609
   MetaNetX MNXR95313

61. myristoyl-lipoteichoic acid synthesis (n=24), linked, N-acetylglucosamine substituted (rxn10308_c0), EC 2.7.8.-
   24 UDP-N-acetylglucosamine + Myristoyllipoteichoic acid (n=24), linked, unsubstituted <=> 24 UDP + Myristoyllipoteichoic acid (n=24), linked, N-acetyl-D-glucosamine  (cytosol)
   Genes: bin58.fa_assembly.RAST.CDS.847_mRNA and bin58.fa_assembly.RAST.CDS.847
   MetaNetX MNXR136304

62. Cystathionine L-homocysteine-lyase (deaminating) (rxn00950_c0), EC 4.4.1.8
   H2O + Cystathionine => NH3 + Pyruvate + Homocysteine  (cytosol)
   Genes: bin58.fa_assembly.RAST.CDS.1490 and bin58.fa_assembly.RAST.CDS.1490_mRNA
   Rhea 13966; KEGG R01285; MetaNetX MNXR132627

63. UTP:pyruvate 2-O-phosphotransferase (rxn00460_c0), EC 2.7.1.40
   Pyruvate + UTP => UDP + Phosphoenolpyruvate + H+  (cytosol)
   Genes: bin58.fa_assembly.RAST.CDS.667 and bin58.fa_assembly.RAST.CDS.667_mRNA
   Rhea 56951; KEGG R00659; MetaNetX MNXR103372

64. CTP:pyruvate 2-O-phosphotransferase (rxn00411_c0), EC 2.7.1.40
   Pyruvate + CTP => Phosphoenolpyruvate + H+ + CDP  (cytosol)
   Genes: bin58.fa_assembly.RAST.CDS.667 and bin58.fa_assembly.RAST.CDS.667_mRNA
   Rhea 56955; KEGG R00572; MetaNetX MNXR103373

65. 2-Methylpropanoyl-CoA:oxygen 2,3-oxidoreductase (rxn01923_c0), EC 1.3.99.2
   O2 + 2 Isobutyryl-CoA => 2 H2O + 2 Methacrylyl-CoA  (cytosol)
   Genes: bin58.fa_assembly.RAST.CDS.1003 and bin58.fa_assembly.RAST.CDS.597 and bin58.fa_assembly.RAST.CDS.1001
   MetaNetX MNXR95362

66. isotetradecanoyl-Diacylglycerol kinase (rxn10255_c0), EC 2.7.1.107
   ATP + 1,2-Diisotetradecanoyl-sn-glycerol <=> ADP + 1,2-diisotetradecanoyl-sn-glycerol 3-phosphate  (cytosol)
   Genes: bin58.fa_assembly.RAST.CDS.417_mRNA and bin58.fa_assembly.RAST.CDS.417
   MetaNetX MNXR136251

67. isotetradecanoyl-phosphatidate cytidylyltransferase (rxn10222_c0), EC 2.7.7.41
   CTP + 1,2-diisotetradecanoyl-sn-glycerol 3-phosphate => PPi + H+ + CDP-1,2-diisotetradecanoylglycerol  (cytosol)
   Genes: bin58.fa_assembly.RAST.CDS.43 and bin58.fa_assembly.RAST.CDS.43_mRNA
   MetaNetX MNXR136218

68. isotetradecanoyl-CDPdiacylglycerol-serine O-phosphatidyltransferase (rxn10228_c0), EC 2.7.8.8
   L-Serine + CDP-1,2-diisotetradecanoylglycerol => CMP + 2 H+ + Diisotetradecanoylphosphatidylserine  (cytosol)
   Genes: bin58.fa_assembly.RAST.CDS.1280 and bin58.fa_assembly.RAST.CDS.1280_mRNA
   MetaNetX MNXR136224

69. isotetradecanoyl-phosphatidylserine decarboxylase (rxn10234_c0), EC 4.1.1.65
   2 H+ + Diisotetradecanoylphosphatidylserine => CO2 + Diisotetradecanoylphosphatidylethanolamine  (cytosol)
   Genes: bin58.fa_assembly.RAST.CDS.1279_mRNA and bin58.fa_assembly.RAST.CDS.1279
   MetaNetX MNXR136230

70. isotetradecanoyl-lipoteichoic acid synthesis (n=24), linked, N-acetylglucosamine substituted (rxn10312_c0), EC 2.7.8.-
   24 UDP-N-acetylglucosamine + Isotetradecanoyllipoteichoic acid (n=24), linked, unsubstituted <=> 24 UDP + Isotetradecanoyllipoteichoic acid (n=24), linked, N-acetyl-D-glucosamine  (cytosol)
   Genes: bin58.fa_assembly.RAST.CDS.847_mRNA and bin58.fa_assembly.RAST.CDS.847
   MetaNetX MNXR136308

71. Sulfite reductase, cytochrome c3 type (rxn48579_c0)
   6 H+ + Sulfite + 3 Cytochrome c2+ <=> 3 H2O + H2S + 3 Cytochrome c3+  (cytosol)
   Genes: bin58.fa_assembly.RAST.CDS.2238 and bin58.fa_assembly.RAST.CDS.2238_mRNA and bin58.fa_assembly.RAST.CDS.2230 and bin58.fa_assembly.RAST.CDS.2239_mRNA and bin58.fa_assembly.RAST.CDS.2239 and bin58.fa_assembly.RAST.CDS.2230_mRNA

72. sul00004_c (sul00004_c0)
   DsrC-disulfide-form + 2 Cytochrome c2+ <=> DsrC-L-Cysteine + 2 Cytochrome c3+  (cytosol)
   Genes: bin58.fa_assembly.RAST.CDS.2234 and bin58.fa_assembly.RAST.CDS.2231 and bin58.fa_assembly.RAST.CDS.2235_mRNA and bin58.fa_assembly.RAST.CDS.2231_mRNA and bin58.fa_assembly.RAST.CDS.2234_mRNA and bin58.fa_assembly.RAST.CDS.2232 and bin58.fa_assembly.RAST.CDS.2232_mRNA and bin58.fa_assembly.RAST.CDS.2235

73. sul00003_c (sul00003_c0)
   Sulfite + 3 DsrC-L-Cysteine + H+ <=> H2S + 3 DsrC-disulfide-form + 3 H2O  (cytosol)
   Genes: bin58.fa_assembly.RAST.CDS.2238 and bin58.fa_assembly.RAST.CDS.2238_mRNA and bin58.fa_assembly.RAST.CDS.2230 and bin58.fa_assembly.RAST.CDS.2239_mRNA and bin58.fa_assembly.RAST.CDS.2239 and bin58.fa_assembly.RAST.CDS.2230_mRNA

74. sul00008_c (sul00008_c0)
   L-Lactate + DsrC-disulfide-form => DsrC-L-Cysteine + Pyruvate  (cytosol)
   Genes: bin58.fa_assembly.RAST.CDS.2207 and bin58.fa_assembly.RAST.CDS.2208 and bin58.fa_assembly.RAST.CDS.2207_mRNA and bin58.fa_assembly.RAST.CDS.2208_mRNA

75. [c0] (rxn41775_c0), EC 1.17.98.3
   Formate + 2 H+ + Oxidized-Factor-F420 <=> CO2 + Reduced-Factor-F420  (cytosol)
   Genes: bin58.fa_assembly.RAST.CDS.252_mRNA and bin58.fa_assembly.RAST.CDS.252
   Rhea 42764; MetaNetX MNXR114113

76. trans,trans,cis-geranylgeranyl-diphosphate:isopentenyl-diphosphategeranylgeranylcistransferase (rxn14061_c0), EC 2.5.1.31, 2.5.1.-
   Isopentenyldiphosphate + trans,trans,cis-Geranylgeranyl diphosphate => PPi + H+ + ditrans,dicis-Pentaprenyl diphosphate  (cytosol)
   Genes: bin58.fa_assembly.RAST.CDS.44_mRNA and bin58.fa_assembly.RAST.CDS.44
   KEGG R08748; MetaNetX MNXR112247

77. ditrans,dicis-pentaprenyl-diphosphate:isopentenyl-diphosphatepentaprenylcistransferase (rxn14333_c0), EC 2.5.1.31, 2.5.1.-
   Isopentenyldiphosphate + ditrans,dicis-Pentaprenyl diphosphate => PPi + H+ + ditrans,tricis-Hexaprenyl diphosphate  (cytosol)
   Genes: bin58.fa_assembly.RAST.CDS.44_mRNA and bin58.fa_assembly.RAST.CDS.44
   KEGG R08749; MetaNetX MNXR112248

78. ditrans,tricis-hexaprenyl-diphosphate:isopentenyl-diphosphatehexaprenylcistransferase (rxn14334_c0), EC 2.5.1.31, 2.5.1.-
   Isopentenyldiphosphate + ditrans,tricis-Hexaprenyl diphosphate => PPi + H+ + ditrans,tetracis-Heptaprenyl diphosphate  (cytosol)
   Genes: bin58.fa_assembly.RAST.CDS.44_mRNA and bin58.fa_assembly.RAST.CDS.44
   KEGG R08750; MetaNetX MNXR112249

79. ditrans,tetracis-heptaprenyl-diphosphate:isopentenyl-diphosphateheptaprenylcistransferase (rxn14040_c0), EC 2.5.1.31, 2.5.1.-
   Isopentenyldiphosphate + ditrans,tetracis-Heptaprenyl diphosphate => PPi + H+ + ditrans,pentacis-Octaprenyl diphosphate  (cytosol)
   Genes: bin58.fa_assembly.RAST.CDS.44_mRNA and bin58.fa_assembly.RAST.CDS.44
   KEGG R08751; MetaNetX MNXR112250

80. ditrans,pentacis-octaprenyl-diphosphate:isopentenyl-diphosphateoctaprenylcistransferase (rxn14011_c0), EC 2.5.1.31, 2.5.1.-
   Isopentenyldiphosphate + ditrans,pentacis-Octaprenyl diphosphate => PPi + H+ + ditrans,hexacis-Nonaprenyl diphosphate  (cytosol)
   Genes: bin58.fa_assembly.RAST.CDS.44_mRNA and bin58.fa_assembly.RAST.CDS.44
   KEGG R08752; MetaNetX MNXR112251

81. ditrans,hexacis-nonaprenyl-diphosphate:isopentenyl-diphosphatenonaprenylcistransferase (rxn13957_c0), EC 2.5.1.31, 2.5.1.-
   Isopentenyldiphosphate + ditrans,hexacis-Nonaprenyl diphosphate => PPi + H+ + all trans Decaprenyl diphosphate  (cytosol)
   Genes: bin58.fa_assembly.RAST.CDS.44_mRNA and bin58.fa_assembly.RAST.CDS.44
   KEGG R08753; MetaNetX MNXR139637, MNXR112252

82. di-trans,poly-cis-decaprenyl-diphosphate:isopentenyl-diphosphate undecaprenylcistransferase (rxn05030_c0), EC 2.5.1.31, 2.5.1.-
   Isopentenyldiphosphate + all trans Decaprenyl diphosphate => PPi + H+ + Bactoprenyl diphosphate  (cytosol)
   Genes: bin58.fa_assembly.RAST.CDS.44_mRNA and bin58.fa_assembly.RAST.CDS.44
   Rhea 18252; KEGG R07269; MetaNetX MNXR110952, MNXR139515

83. Flavodoxin--NADP(+) reductase (rxn19704_c0), EC 1.18.1.2, 1.19.1.1
   NADP + H+ + Reduced-flavodoxins <=> NADPH + Oxidized-flavodoxins  (cytosol)
   Genes: bin58.fa_assembly.RAST.CDS.2218 and bin58.fa_assembly.RAST.CDS.2218_mRNA
   Rhea 50758; MetaNetX MNXR99598

84. rxn04132 (rxn04132_c0)
   H2O + 5-Hydroxyisourate => CO2 + H+ + (R)-Allantoin  (cytosol)
   KEGG R06063; MetaNetX MNXR110012

85. rxn04133 (rxn04133_c0)
   H2O + 5-Hydroxyisourate => CO2 + H+ + Allantoin  (cytosol)
   KEGG R06064; MetaNetX MNXR134600, MNXR110013

86. RXN-13329 (rxn23589_c0)
   NH3 + Glyoxalate => H2O + Iminoglycine  (cytosol)
   Rhea 33350, 33348; KEGG R10245; MetaNetX MNXR113603

87. rxn12008 (rxn12008_c0), EC 2.5.1.-
   Isopentenyldiphosphate + all-trans-Heptaprenyl diphosphate => Farnesylfarnesylgeraniol + PPi + H+  (cytosol)
   KEGG R05611; MetaNetX MNXR109713

88. stearoyl-cardiolipin synthase (rxn10336_c0)
   2 Phosphatidylglycerol dioctadecanoyl => Glycerol + Stearoylcardiolipin (B. subtilis)  (cytosol)
   MetaNetX MNXR136332

89. NCAIR synthetase and NCAIR mutase (rxn05229_c0)
   ATP + H2CO3 + AIR => ADP + Phosphate + H+ + 5'-Phosphoribosyl-4-carboxy-5-aminoimidazole  (cytosol)
   MetaNetX MNXR134814

90. Hexadecanoyl-[acyl-carrier protein]:malonyl-CoA  C-acyltransferase (rxn13838_c0)
   NADH + H+ + Hexadecenoyl-ACP => NAD + Palmitoyl-ACP  (cytosol)
   MetaNetX MNXR137755

91. 3-(indol-3-yl)pyruvate:ferredoxin oxidoreductase (decarboxylating,CoA-indole-acetylating) (rxn07193_c0), EC 1.2.7.8
   CoA + Indolepyruvate + Oxidizedferredoxin <=> CO2 + S-2-(Indol-3-yl)acetyl-CoA + Reducedferredoxin  (cytosol)
   Genes: bin58.fa_assembly.RAST.CDS.1740_mRNA and bin58.fa_assembly.RAST.CDS.1741 and bin58.fa_assembly.RAST.CDS.2043 and bin58.fa_assembly.RAST.CDS.2042 and bin58.fa_assembly.RAST.CDS.2043_mRNA and bin58.fa_assembly.RAST.CDS.1741_mRNA and bin58.fa_assembly.RAST.CDS.1740 and bin58.fa_assembly.RAST.CDS.2042_mRNA
   KEGG R07161; MetaNetX MNXR110860

92. hydrogen:ferredoxin oxidoreductase (rxn05759_c0), EC 1.12.99.-, 1.12.7.2
   2 H+ + 2 Reducedferredoxin <=> 2 Oxidizedferredoxin + H2  (cytosol)
   Genes: bin58.fa_assembly.RAST.CDS.1941 and bin58.fa_assembly.RAST.CDS.1941_mRNA
   KEGG R00019; MetaNetX MNXR100757

93. Knallgas reaction (rxn41965_c0)
   O2 + 2 H2 => 2 H2O  (cytosol)
   Genes: bin58.fa_assembly.RAST.CDS.1850 and bin58.fa_assembly.RAST.CDS.1850_mRNA
   MetaNetX MNXR120073